# Cardiolipin Biosynthesis CL(i-14:0/i-14:0/a-15:0/22:0) (PW402243)

Organism: Homo sapiens
Category: Metabolic

## Description
Cardiolipin (CL) is an important component of the inner mitochondrial membrane where it constitutes about 20% of the total lipid composition. It is essential for the optimal function of numerous enzymes that are involved in mitochondrial energy metabolism (Wikipedia). Cardiolipin biosynthesis occurs mainly in the mitochondria, but there also exists an alternative synthesis route for CDP-diacylglycerol that takes place in the endoplasmic reticulum. This second route may supplement this pathway. All membrane-localized enzymes are coloured dark green in the image. First, dihydroxyacetone phosphate (or glycerone phosphate) from glycolysis is used by the cytosolic enzyme glycerol-3-phosphate dehydrogenase [NAD(+)] to synthesize sn-glycerol 3-phosphate. Second, the mitochondrial outer membrane enzyme glycerol-3-phosphate acyltransferase esterifies an acyl-group to the sn-1 position of sn-glycerol 3-phosphate to form 1-acyl-sn-glycerol 3-phosphate (lysophosphatidic acid or LPA). Third, the enzyme 1-acyl-sn-glycerol-3-phosphate acyltransferase converts LPA into phosphatidic acid (PA or 1,2-diacyl-sn-glycerol 3-phosphate) by esterifying an acyl-group to the sn-2 position of the glycerol backbone. PA is then transferred to the inner mitochondrial membrane to continue cardiolipin synthesis. Fourth, magnesium-dependent phosphatidate cytidylyltransferase catalyzes the conversion of PA into CDP-diacylglycerol. Fifth, CDP-diacylglycerol--glycerol-3-phosphate 3-phosphatidyltransferase synthesizes phosphatidylglycerophosphate (PGP). Sixth, phosphatidylglycerophosphatase and protein-tyrosine phosphatase dephosphorylates PGP to form phosphatidylglycerol (PG). Last, cardiolipin synthase catalyzes the synthesis of cardiolipin by transferring a phosphatidyl group from a second CDP-diacylglycerol to PG. It requires a divalent metal cation cofactor.

## Proteins
Glycerol-3-phosphate dehydrogenase [NAD(+)], cytoplasmic (GPD1, P21695); 1-Acyl-sn-glycerol-3-phosphate acyltransferase epsilon (AGPAT5, Q9NUQ2); Phosphatidate cytidylyltransferase 2 (CDS2, O95674); CDP-diacylglycerol--glycerol-3-phosphate 3-phosphatidyltransferase, mitochondrial (PGS1, Q32NB8); Phosphatidylglycerophosphatase and protein-tyrosine phosphatase 1 (PTPMT1, Q8WUK0); Cardiolipin synthase (CRLS1, Q9UJA2); Glycerol-3-phosphate acyltransferase

## Genes in the diagram
GPAM

## Metabolites
CDP-DG(i-14:0/i-14:0); Coenzyme A; Cytidine monophosphate; Cytidine triphosphate; Dihydroxyacetone phosphate; Glycerol 3-phosphate; Hydrogen Ion; Isotetradecanoyl-CoA; LysoPA(i-14:0/0:0); NAD; NADH; PA(i-14:0/i-14:0); PG(16:0/16:0); PGP(i-14:0/i-14:0); Phosphate; Pyrophosphate; Water

## Reactions among these elements
1. Dihydroxyacetone phosphate + NADH => Glycerol 3-phosphate + NAD; catalyst: Glycerol-3-phosphate dehydrogenase [NAD(+)], cytoplasmic (GPD1)
2. Isotetradecanoyl-CoA + Glycerol 3-phosphate => Coenzyme A + LysoPA(i-14:0/0:0); catalyst: Glycerol-3-phosphate acyltransferase (GPAM)
3. LysoPA(i-14:0/0:0) + Isotetradecanoyl-CoA => PA(i-14:0/i-14:0) + Coenzyme A; catalyst: 1-Acyl-sn-glycerol-3-phosphate acyltransferase epsilon (AGPAT5)
4. Cytidine triphosphate + PA(i-14:0/i-14:0) => Pyrophosphate + CDP-DG(i-14:0/i-14:0); catalyst: Phosphatidate cytidylyltransferase 2 (CDS2)
5. CDP-DG(i-14:0/i-14:0) + Glycerol 3-phosphate => PGP(i-14:0/i-14:0) + Cytidine monophosphate; catalyst: CDP-diacylglycerol--glycerol-3-phosphate 3-phosphatidyltransferase, mitochondrial (PGS1)

## References
PMID 16678169, PMID 21173190, PMID 22409430, PMID 18238778, PMID 16460752